One subsystem of Fischerella-sp-NIES-3754 (paromita98/RECONSTRUCTION-OF-GENOME-SCALE-METABOLIC-MODEL), a genome-scale metabolic model of an organism or community that the file does not name: 3 reactions and 1 gene.

reaction | equation | compartment | EC | gene rule | PMID
malonyl-CoA carboxy-lyase (acetyl-CoA-forming) | H+ + Malonyl-CoA -> CO2 + Acetyl-CoA | cytosol | 4.1.1.9 | NZ_AP017305_1_521548_522762 | -
Methylmalonyl-CoA carboxy-lyase | Methylmalonyl-CoA -> CO2 + Propionyl-CoA | cytosol | 4.1.1.9 | NZ_AP017305_1_521548_522762 | -
methylmalonyl-CoA carboxy-lyase | H+ + L-methylmalonyl-CoA -> CO2 + Propionyl-CoA | cytosol | 4.1.1.9 | NZ_AP017305_1_521548_522762 | -

Subsystem: curacin A biosynthesis